1965603.0 (lanl/friendlyNets): Reactions with no subsystem (part 1 of 2)
Organism: Blautia sp. An249
241 reactions and 196 genes.

1. FACOAL160(ISO) (rxn05250_c0), EC 6.2.1.3
   fa6 + ATP + CoA → AMP + fa6coa + PPi  (cytosol)
   Genes: WP_162610551.1 or WP_087219174.1

2. DNA replication (rxn13783_c0)
   → DNA replication  (cytosol)
   Genes: (WP_087222687.1 and WP_087224359.1 and (WP_087223564.1 or WP_087225801.1 or WP_087225034.1 or WP_087222303.1 or WP_087223629.1) and (WP_162610641.1 or WP_242970190.1 or WP_242970261.1 or WP_087225705.1) and (WP_002571012.1 or WP_087224805.1 or WP_087226743.1) and WP_087220638.1 and WP_087224317.1 and WP_087219778.1 and WP_002588922.1 and WP_087219393.1 and WP_087220969.1 and WP_087224449.1 and WP_087220641.1 and WP_087224357.1 and WP_087222843.1 and WP_087224325.1 and WP_087224772.1) or WP_087222979.1 or WP_087225031.1 or WP_087222764.1

3. biomass (bio1)
   0.00719528 Mn2+ + 0.0251172 Phosphatidylglycerol dioctadecanoyl + 0.00309563 Stearoyllipoteichoic acid (n=24), linked, unsubstituted + 0.00719528 Sulfate + 0.00309563 Stearoyllipoteichoic acid (n=24), linked, glucose substituted + 0.0251172 phosphatidylethanolamine dioctadecanoyl + 0.00719528 Heme + 0.0251172 Stearoylcardiolipin (B. subtilis) + 0.00309563 Stearoyllipoteichoic acid (n=24), linked, N-acetyl-D-glucosamine + 0.00309563 tcam + 0.00719528 Ca2+ + 0.00719528 Zn2+ + 0.00309563 Stearoyllipoteichoic acid (n=24), linked, D-alanine substituted + 0.00719528 2-Demethylmenaquinone 8 + 0.0116907 dGTP + 0.00719528 S-Adenosyl-L-methionine + 0.409331 Glycine + 0.176189 L-Phenylalanine + RNA transcription + Protein biosynthesis + 0.00719528 Siroheme + 0.161028 L-Proline + 0.00719528 Calomide + 0.00719528 Tetrahydrofolate + 0.00719528 FAD + 0.0544956 L-Tryptophan + 0.0151845 TTP + 0.0424026 GTP + 0.00309563 glycerol teichoic acid (n=45), linked, unsubstituted + 0.11104 L-Tyrosine + 0.186842 L-Threonine + 0.267561 L-Alanine + 0.0261242 CTP + 0.261005 L-Glutamine + 41.2914 ATP + 0.00719528 NADP + 0.056954 L-Cysteine + 0.00719528 Fe2+ + 0.00719528 BIOT + 0.193398 L-Arginine + 0.00719528 Putrescine + 0.34746 L-Leucine + 0.00719528 UDP-N-acetylglucosamine + 0.00719528 CoA + 0.00719528 ACP + 0.00719528 Spermidine + 0.148326 L-Aspartate + 0.00719528 TPP + 0.00309563 glycerol teichoic acid (n=45), linked, D-ala substituted + 0.00719528 Mg + 0.00309563 Bactoprenyl diphosphate + 0.00719528 NAD + DNA replication + 0.261005 L-Glutamate + 0.00309563 Peptidoglycan polymer (n subunits) + 0.0151845 dATP + 0.00719528 FMN + 0.00719528 K+ + 0.216753 L-Serine + 0.00719528 GSH + 0.00719528 Menaquinone 8 + 0.307716 L-Valine + 0.148326 L-Asparagine + 41.257 H+ + 0.0819482 L-Histidine + 0.113498 L-Methionine + 0.00719528 Cl- + 0.0116907 dCTP + 0.00719528 Riboflavin + 0.270429 L-Isoleucine + 0.0282247 UTP + 0.00719528 5-Methyltetrahydrofolate + 0.00719528 fe3 + 0.323695 L-Lysine + 0.00719528 10-Formyltetrahydrofolate + 0.00309563 glycerol teichoic acid (n=45), linked, glucose substituted + 0.00719528 Ubiquinone-8 + 0.00719528 Co2+ + 0.00719528 Cu2+ + 0.00719528 Pyridoxal phosphate → 0.00719528 apo-ACP + 0.00719528 Dimethylbenzimidazole + Biomass + 0.00719528 Cobinamide + 41.2498 Phosphate + 41.257 ADP + 0.0123825 Peptidoglycan polymer (n-1 subunits) + 45.354 H2O + 0.184897 PPi  (cytosol)

4. Teichoic acid (glucose substituted) export (rxn10195_c0), EC 3.6.3.40
   Prenol-45n teichoic acid-glucose substituted + Peptidoglycan polymer (n-1 subunits) ⇌ glycerol teichoic acid (n=45), linked, glucose substituted + H+ + Undecaprenylphosphate  (cytosol)
   Genes: (WP_087221320.1 or WP_087223884.1) and WP_087220849.1

5. Teichoic acid (unsubstituted) export (rxn10194_c0), EC 3.6.3.40
   Prenol-45n teichoic acid + Peptidoglycan polymer (n-1 subunits) ⇌ glycerol teichoic acid (n=45), linked, unsubstituted + H+ + Undecaprenylphosphate  (cytosol)
   Genes: (WP_087221320.1 or WP_087223884.1) and WP_087220849.1

6. Teichoic acid (D-alanine substituted) export (rxn10196_c0), EC 3.6.3.40
   Prenol-45n teichoic acid-alanine substituted + Peptidoglycan polymer (n-1 subunits) ⇌ glycerol teichoic acid (n=45), linked, D-ala substituted + H+ + Undecaprenylphosphate  (cytosol)
   Genes: (WP_087221320.1 or WP_087223884.1) and WP_087220849.1

7. Peptidoglycan subunit synthesis (rxn10199_c0)
   Undecaprenyl-diphospho-N-acetylmuramoyl--N-acetylglucosamine-L-ala-D-glu-meso-2-6-diaminopimeloyl-D-ala-D-ala + Peptidoglycan polymer (n-1 subunits) ⇌ Bactoprenyl diphosphate + Peptidoglycan polymer (n subunits)  (cytosol)
   Genes: WP_087222413.1

8. aminopeptidase (rxn12637_c0), EC 3.4.13.18
   H2O + gly-asp-L ⇌ Glycine + L-Aspartate  (cytosol)
   Genes: WP_087222623.1 or WP_087222522.1 or WP_087222522.1

9. Gly-Phe aminopeptidase (rxn12846_c0), EC 3.4.11.2
   Gly-Phe + H2O ⇌ L-Phenylalanine + Glycine  (cytosol)
   Genes: WP_087222623.1 or WP_087222522.1 or WP_087222522.1

10. aminopeptidase (rxn12641_c0), EC 3.4.13.18
   H2O + L-alanylglycine ⇌ L-Alanine + Glycine  (cytosol)
   Genes: WP_087222623.1 or WP_087222522.1 or WP_087222522.1

11. Gly-Try aminopeptidase (rxn12847_c0), EC 3.4.11.2
   Gly-Tyr + H2O ⇌ L-Tyrosine + Glycine  (cytosol)
   Genes: WP_087222623.1 or WP_087222522.1 or WP_087222522.1

12. aminopeptidase (rxn12646_c0), EC 3.4.13.18
   Gly-Gln + H2O ⇌ Glycine + L-Glutamine  (cytosol)
   Genes: WP_087222623.1 or WP_087222522.1 or WP_087222522.1

13. Gly-Cys aminopeptidase (rxn12844_c0), EC 3.4.11.2
   Gly-Cys + H2O ⇌ Glycine + L-Cysteine  (cytosol)
   Genes: WP_087222623.1 or WP_087222522.1 or WP_087222522.1

14. methionyl aminopeptidase (rxn12634_c0)
   gly-glu-L + H2O ⇌ L-Glutamate + Glycine  (cytosol)
   Genes: WP_087222623.1 or WP_087222522.1 or WP_087222522.1

15. 10-Formyltetrahydrofolate:L-glutamate ligase (ADP-forming) (rxn01210_c0), EC 6.3.2.12, 6.3.2.17
   10-Formyltetrahydrofolate + ATP + L-Glutamate → 10-Formyl-THF-L-glutamate + ADP + Phosphate + H+  (cytosol)
   Genes: (WP_087222997.1 or WP_087222545.1) and (WP_087222997.1 or WP_087222545.1)

16. methionyl aminopeptidase (rxn12640_c0)
   H2O + ala-L-glu-L ⇌ L-Glutamate + L-Alanine  (cytosol)
   Genes: WP_087222623.1 or WP_087222522.1 or WP_087222522.1

17. methionyl aminopeptidase (rxn12644_c0)
   H2O + ala-L-Thr-L ⇌ L-Threonine + L-Alanine  (cytosol)
   Genes: WP_087222623.1 or WP_087222522.1 or WP_087222522.1

18. aminopeptidase (rxn12639_c0), EC 3.4.13.18
   Ala-Gln + H2O ⇌ L-Alanine + L-Glutamine  (cytosol)
   Genes: WP_087222623.1 or WP_087222522.1 or WP_087222522.1

19. aminopeptidase (rxn12633_c0), EC 3.4.13.18
   H2O + ala-L-asp-L ⇌ L-Alanine + L-Aspartate  (cytosol)
   Genes: WP_087222623.1 or WP_087222522.1 or WP_087222522.1

20. aminopeptidase (rxn12642_c0), EC 3.4.13.18
   Ala-His + H2O ⇌ L-Alanine + L-Histidine  (cytosol)
   Genes: WP_087222623.1 or WP_087222522.1 or WP_087222522.1

21. methionyl aminopeptidase (rxn12636_c0)
   met-L-ala-L + H2O + H+ ⇌ L-Alanine + L-Methionine  (cytosol)
   Genes: WP_087222623.1 or WP_087222522.1 or WP_087222522.1

22. aminopeptidase (rxn12635_c0), EC 3.4.13.18
   H2O + Gly-Met ⇌ Glycine + L-Methionine  (cytosol)
   Genes: WP_087222623.1 or WP_087222522.1 or WP_087222522.1

23. Gly-Leu aminopeptidase (rxn12845_c0), EC 3.4.11.2
   Gly-Leu + H2O ⇌ Glycine + L-Leucine  (cytosol)
   Genes: WP_087222623.1 or WP_087222522.1 or WP_087222522.1

24. methionyl aminopeptidase (rxn12645_c0)
   H2O + gly-asn-L ⇌ Glycine + L-Asparagine  (cytosol)
   Genes: WP_087222623.1 or WP_087222522.1 or WP_087222522.1

25. Lysophospholipase L1 (2-acylglycerophosphoethanolamine, n-C16:1) (periplasm) (rxn08807_c0), EC 3.1.1.5
   1-Acyl-sn-glycero-3-phosphoethanolamine hexadec-9-enoyl + H2O ⇌ Glycerophosphoethanolamine + hexadecenoate + H+  (cytosol)
   Genes: WP_087222723.1

26. Lysophospholipase L2 (2-acylglycerophosphoethanolamine, n-C12:0) (rxn08838_c0), EC 3.1.1.5
   2-Acyl-sn-glycero-3-phosphoethanolamine dodecanoyl + H2O ⇌ H+ + Glycerophosphoethanolamine + ddca  (cytosol)
   Genes: WP_087222723.1

27. Lysophospholipase L1 (2-acylglycerophosphoethanolamine, n-C18:1) (periplasm) (rxn08809_c0), EC 3.1.1.5
   L-2-Lysophosphatidylethanolamine + H2O ⇌ H+ + Glycerophosphoethanolamine + octadecenoate  (cytosol)
   Genes: WP_087222723.1

28. Lysophospholipase L2 (2-acylglycerophosphoethanolamine, n-C16:0) (rxn08841_c0), EC 3.1.1.5
   2-Acyl-sn-glycero-3-phosphoethanolamine (n-C16:0) + H2O ⇌ Palmitate + H+ + Glycerophosphoethanolamine  (cytosol)
   Genes: WP_087222723.1

29. Lysophospholipase L1 (2-acylglycerophosphotidate, n-C16:0) (periplasm) (rxn08799_c0), EC 3.1.1.5
   1-hexadecanoyl-sn-glycerol 3-phosphate + H2O ⇌ 2 H+ + Glycerol-3-phosphate + Palmitate  (cytosol)
   Genes: WP_087222723.1

30. isopentadecanoyl-CDPdiacylglycerol:sn-glycerol-3-phosphate 3-phosphatidyltransferase (rxn10262_c0), EC 2.7.8.5
   Glycerol-3-phosphate + CDP-1,2-diisopentadecanoylglycerol ⇌ Diisopentadecanoylphosphatidylglycerophosphate + CMP  (cytosol)
   Genes: WP_087220679.1

31. Lysophospholipase L2 (2-acylglycerophosphotidate, n-C12:0) (rxn08817_c0), EC 3.1.1.5
   2-dodecanoyl-sn-glycerol 3-phosphate + H2O ⇌ ddca + 2 H+ + Glycerol-3-phosphate  (cytosol)
   Genes: WP_087222723.1

32. Lysophospholipase L1 (2-acylglycerophosphotidate, n-C12:0) (periplasm) (rxn08796_c0), EC 3.1.1.5
   1-dodecanoyl-sn-glycerol 3-phosphate + H2O ⇌ H+ + Glycerol-3-phosphate + ddca  (cytosol)
   Genes: WP_087222723.1

33. Lysophospholipase L2 (2-acylglycerophosphotidate, n-C18:1) (rxn08823_c0), EC 3.1.1.5
   2-octadec-11-enoyl-sn-glycerol 3-phosphate + H2O ⇌ octadecenoate + 2 H+ + Glycerol-3-phosphate  (cytosol)
   Genes: WP_087222723.1

34. Lysophospholipase L1 (2-acylglycerophosphotidate, n-C18:1) (periplasm) (rxn08802_c0), EC 3.1.1.5
   1-octadec-11-enoyl-sn-glycerol 3-phosphate + H2O ⇌ 2 H+ + Glycerol-3-phosphate + octadecenoate  (cytosol)
   Genes: WP_087222723.1

35. anteisopentadecanoyl-CDPdiacylglycerol:sn-glycerol-3-phosphate 3-phosphatidyltransferase (rxn10263_c0), EC 2.7.8.5
   CDP-1,2-dianteisopentadecanoylglycerol + Glycerol-3-phosphate ⇌ Dianteisopentadecanoylphosphatidylglycerophosphate + CMP  (cytosol)
   Genes: WP_087220679.1

36. Phosphatidylglycerol synthase (n-C16:0) (rxn09111_c0), EC 2.7.8.5
   CDP-1,2-dihexadecanoylglycerol + Glycerol-3-phosphate ⇌ Phosphatidylglycerophosphate dihexadecanoyl + CMP  (cytosol)
   Genes: WP_087220679.1

37. Phosphatidylglycerol synthase (n-C18:1) (rxn09114_c0), EC 2.7.8.5
   CDP-1,2-dioctadec-11-enoylglycerol + Glycerol-3-phosphate ⇌ Phosphatidylglycerophosphate dioctadec-11-enoyl + CMP  (cytosol)
   Genes: WP_087220679.1

38. Lysophospholipase L2 (2-acylglycerophosphotidate, n-C18:0) (rxn08822_c0), EC 3.1.1.5
   2-octadecanoyl-sn-glycerol 3-phosphate + H2O ⇌ ocdca + 2 H+ + Glycerol-3-phosphate  (cytosol)
   Genes: WP_087222723.1

39. Lysophospholipase L1 (2-acylglycerophosphotidate, n-C18:0) (periplasm) (rxn08801_c0), EC 3.1.1.5
   1-octadecanoyl-sn-glycerol 3-phosphate + H2O ⇌ H+ + Glycerol-3-phosphate + ocdca  (cytosol)
   Genes: WP_087222723.1

40. isohexadecanoyl-CDPdiacylglycerol:sn-glycerol-3-phosphate 3-phosphatidyltransferase (rxn10264_c0), EC 2.7.8.5
   Glycerol-3-phosphate + CDP-1,2-diisohexadecanoylglycerol ⇌ Diisohexadecanoylphosphatidylglycerophosphate + CMP  (cytosol)
   Genes: WP_087220679.1

41. Lysophospholipase L2 (2-acylglycerophosphotidate, n-C16:1) (rxn08821_c0), EC 3.1.1.5
   2-hexadec-9-enoyl-sn-glycerol 3-phosphate + H2O ⇌ 2 H+ + Glycerol-3-phosphate + hexadecenoate  (cytosol)
   Genes: WP_087222723.1

42. glycerol-3-phosphate acyltransferase (C12:0) (rxn08546_c0), EC 2.3.1.15
   Glycerol-3-phosphate + Dodecanoyl-ACP → ACP + 1-dodecanoyl-sn-glycerol 3-phosphate  (cytosol)
   Genes: WP_087219170.1 or WP_087218624.1 or WP_087223050.1

43. acyl-[acyl-carrier-protein] synthetase  (n-C16:1) (rxn08017_c0), EC 6.2.1.20
   ATP + ACP + hexadecenoate → Hexadecenoyl-ACP + PPi + AMP + 2 H+  (cytosol)
   Genes: WP_087219170.1 or WP_087218624.1 or WP_087223050.1

44. laurate-[acyl-carrier-protein] ligase (rxn08020_c0), EC 6.2.1.20
   ATP + ddca + ACP → PPi + AMP + H+ + Dodecanoyl-ACP  (cytosol)
   Genes: WP_087219170.1 or WP_087218624.1 or WP_087223050.1

45. acyl-[acyl-carrier-protein] synthetase  (n-C14:1) (rxn08015_c0), EC 6.2.1.20
   ATP + ACP + tetradecenoate → PPi + AMP + 2 H+ + Tetradecenoyl-ACP  (cytosol)
   Genes: WP_087219170.1 or WP_087218624.1 or WP_087223050.1

46. glycerol-3-phosphate acyltransferase (C14:1) (rxn08548_c0), EC 2.3.1.15
   Tetradecenoyl-ACP + 2 H+ + Glycerol-3-phosphate → ACP + 1-tetradec-7-enoyl-sn-glycerol 3-phosphate  (cytosol)
   Genes: WP_087219170.1 or WP_087218624.1 or WP_087223050.1

47. Lysophospholipase L1 (2-acylglycerophosphotidate, n-C14:1) (periplasm) (rxn08798_c0), EC 3.1.1.5
   1-tetradec-7-enoyl-sn-glycerol 3-phosphate + H2O → tetradecenoate + 2 H+ + Glycerol-3-phosphate  (cytosol)
   Genes: WP_087222723.1

48. Phosphatidylglycerol synthase (n-C18:0) (rxn09113_c0), EC 2.7.8.5
   Glycerol-3-phosphate + CDP-1,2-dioctadecanoylglycerol ⇌ Phosphatidylglycerophosphate dioctadecanoyl + CMP  (cytosol)
   Genes: WP_087220679.1

49. phosphatidylglycerol phosphate phosphatase (n-C18:0) (rxn09106_c0), EC 3.1.3.27
   H2O + Phosphatidylglycerophosphate dioctadecanoyl → Phosphate + H+ + Phosphatidylglycerol dioctadecanoyl  (cytosol)

50. stearoyl-cardiolipin synthase (rxn10336_c0)
   2 Phosphatidylglycerol dioctadecanoyl → Glycerol + Stearoylcardiolipin (B. subtilis)  (cytosol)

51. Lysophospholipase L2 (2-acylglycerophosphotidate, n-C16:0) (rxn08820_c0), EC 3.1.1.5
   2-hexadecanoyl-sn-glycerol 3-phosphate + H2O ⇌ 2 H+ + Glycerol-3-phosphate + Palmitate  (cytosol)
   Genes: WP_087222723.1

52. Phosphatidylglycerol synthase (n-C14:1) (rxn09110_c0), EC 2.7.8.5
   Glycerol-3-phosphate + CDP-1,2-ditetradec-7-enoylglycerol ⇌ Phosphatidylglycerophosphate ditetradec-7-enoyl + CMP  (cytosol)
   Genes: WP_087220679.1

53. Lysophospholipase L2 (2-acylglycerophosphotidate, n-C14:0) (rxn08818_c0), EC 3.1.1.5
   2-tetradecanoyl-sn-glycerol 3-phosphate + H2O ⇌ 2 H+ + Glycerol-3-phosphate + Myristic acid  (cytosol)
   Genes: WP_087222723.1

54. anteisoheptadecanoyl-CDPdiacylglycerol:sn-glycerol-3-phosphate 3-phosphatidyltransferase (rxn10260_c0), EC 2.7.8.5
   Glycerol-3-phosphate + CDP-1,2-dianteisoheptadecanoylglycerol ⇌ Dianteisoheptadecanoylphosphatidylglycerophosphate + CMP  (cytosol)
   Genes: WP_087220679.1

55. Phosphatidylglycerol synthase (n-C14:0) (rxn09109_c0), EC 2.7.8.5
   CDP-1,2-ditetradecanoylglycerol + Glycerol-3-phosphate ⇌ Phosphatidylglycerophosphate ditetradecanoyl + CMP  (cytosol)
   Genes: WP_087220679.1

56. isoheptadecanoyl-CDPdiacylglycerol:sn-glycerol-3-phosphate 3-phosphatidyltransferase (rxn10259_c0), EC 2.7.8.5
   CDP-1,2-diisoheptadecanoylglycerol + Glycerol-3-phosphate ⇌ Diisoheptadecanoylphosphatidylglycerophosphate + CMP  (cytosol)
   Genes: WP_087220679.1

57. glycerol-3-phosphate acyltransferase (C16:0) (rxn08549_c0), EC 2.3.1.15
   Palmitoyl-ACP + 2 H+ + Glycerol-3-phosphate → ACP + 1-hexadecanoyl-sn-glycerol 3-phosphate  (cytosol)
   Genes: WP_087219170.1 or WP_087218624.1 or WP_087223050.1

58. Lysophospholipase L1 (2-acylglycerophosphotidate, n-C16:1) (periplasm) (rxn08800_c0), EC 3.1.1.5
   1-hexadec-9-enoyl-sn-glycerol 3-phosphate + H2O ⇌ 2 H+ + Glycerol-3-phosphate + hexadecenoate  (cytosol)
   Genes: WP_087222723.1

59. isotetradecanoyl-CDPdiacylglycerol:sn-glycerol-3-phosphate 3-phosphatidyltransferase (rxn10261_c0), EC 2.7.8.5
   Glycerol-3-phosphate + CDP-1,2-diisotetradecanoylglycerol ⇌ Diisotetradecanoylphosphatidylglycerophosphate + CMP  (cytosol)
   Genes: WP_087220679.1

60. Lysophospholipase L1 (2-acylglycerophosphotidate, n-C14:0) (periplasm) (rxn08797_c0), EC 3.1.1.5
   H2O + 1-tetradecanoyl-sn-glycerol 3-phosphate ⇌ H+ + Glycerol-3-phosphate + Myristic acid  (cytosol)
   Genes: WP_087222723.1

61. Phosphatidylglycerol synthase (n-C12:0) (rxn09108_c0), EC 2.7.8.5
   Glycerol-3-phosphate + CDP-1,2-didodecanoylglycerol ⇌ Phosphatidylglycerophosphate didodecanoyl + CMP  (cytosol)
   Genes: WP_087220679.1

62. Phosphatidylglycerol synthase (n-C16:1) (rxn09112_c0), EC 2.7.8.5
   Glycerol-3-phosphate + CDP-1,2-dihexadec-9-enoylglycerol ⇌ Phosphatidylglycerophosphate dihexadec-9-enoyl + CMP  (cytosol)
   Genes: WP_087220679.1

63. Lysophospholipase L2 (2-acylglycerophosphoethanolamine, n-C14:0) (rxn08839_c0), EC 3.1.1.5
   2-Acyl-sn-glycero-3-phosphoethanolamine tetradecanoyl + H2O ⇌ Myristic acid + H+ + Glycerophosphoethanolamine  (cytosol)
   Genes: WP_087222723.1

64. Lysophospholipase L2 (2-acylglycerophosphoethanolamine, n-C18:1) (rxn08844_c0), EC 3.1.1.5
   2-Acyl-sn-glycero-3-phosphoethanolamine octadec-11-enoyl + H2O ⇌ H+ + Glycerophosphoethanolamine + octadecenoate  (cytosol)
   Genes: WP_087222723.1

65. Lysophospholipase L2 (2-acylglycerophosphoethanolamine, n-C18:0) (rxn08843_c0), EC 3.1.1.5
   2-Acyl-sn-glycero-3-phosphoethanolamine (n-C18:0) + H2O ⇌ H+ + Glycerophosphoethanolamine + ocdca  (cytosol)
   Genes: WP_087222723.1

66. Lysophospholipase L1 (2-acylglycerophosphoethanolamine, n-C14:0) (periplasm) (rxn08804_c0), EC 3.1.1.5
   1-Acyl-sn-glycero-3-phosphoethanolamine tetradecanoyl + H2O ⇌ H+ + Glycerophosphoethanolamine + Myristic acid  (cytosol)
   Genes: WP_087222723.1

67. Lysophospholipase L1 (2-acylglycerophosphoethanolamine, n-C12:0) (periplasm) (rxn08803_c0), EC 3.1.1.5
   1-Acyl-sn-glycero-3-phosphoethanolamine dodecanoyl + H2O ⇌ H+ + Glycerophosphoethanolamine + ddca  (cytosol)
   Genes: WP_087222723.1

68. Lysophospholipase L1 (2-acylglycerophosphoethanolamine, n-C16:0) (periplasm) (rxn08806_c0), EC 3.1.1.5
   1-Acyl-sn-glycero-3-phosphoethanolamine hexadecanoyl + H2O ⇌ H+ + Palmitate + Glycerophosphoethanolamine  (cytosol)
   Genes: WP_087222723.1

69. Lysophospholipase L1 (2-acylglycerophosphoglycerol, n-C16:0) (periplasm) (rxn08813_c0), EC 3.1.1.5
   1-Acyl-sn-glycero-3-phosphoglycerol hexadecanoyl + H2O ⇌ H+ + Palmitate + Glycerophosphoglycerol  (cytosol)
   Genes: WP_087222723.1

70. Lysophospholipase L2 (2-acylglycerophosphoglycerol, n-C16:0) (rxn08848_c0), EC 3.1.1.5
   2-Acyl-sn-glycero-3-phosphoglycerol hexadecanoyl + H2O ⇌ H+ + Palmitate + Glycerophosphoglycerol  (cytosol)
   Genes: WP_087222723.1

71. Lysophospholipase L1 (2-acylglycerophosphoglycerol, n-C16:1) (periplasm) (rxn08814_c0), EC 3.1.1.5
   1-Acyl-sn-glycero-3-phosphoglycerol hexadec-9-enoyl + H2O ⇌ Glycerophosphoglycerol + H+ + hexadecenoate  (cytosol)
   Genes: WP_087222723.1

72. Lysophospholipase L2 (2-acylglycerophosphoglycerol, n-C12:0) (rxn08845_c0), EC 3.1.1.5
   2-Acyl-sn-glycero-3-phosphoglycerol dodecanoyl + H2O ⇌ H+ + ddca + Glycerophosphoglycerol  (cytosol)
   Genes: WP_087222723.1

73. Lysophospholipase L1 (2-acylglycerophosphoglycerol, n-C12:0) (periplasm) (rxn08810_c0), EC 3.1.1.5
   1-Acyl-sn-glycero-3-phosphoglycerol dodecanoyl + H2O ⇌ H+ + ddca + Glycerophosphoglycerol  (cytosol)
   Genes: WP_087222723.1

74. Lysophospholipase L1 (2-acylglycerophosphoglycerol, n-C18:0) (periplasm) (rxn08815_c0), EC 3.1.1.5
   1-Acyl-sn-glycero-3-phosphoglycerol octadecanoyl + H2O ⇌ H+ + ocdca + Glycerophosphoglycerol  (cytosol)
   Genes: WP_087222723.1

75. Lysophospholipase L2 (2-acylglycerophosphoglycerol, n-C18:0) (rxn08850_c0), EC 3.1.1.5
   2-Acyl-sn-glycero-3-phosphoglycerol octadecanoyl + H2O ⇌ H+ + ocdca + Glycerophosphoglycerol  (cytosol)
   Genes: WP_087222723.1

76. Lysophospholipase L1 (2-acylglycerophosphoglycerol, n-C14:1) (periplasm) (rxn08812_c0), EC 3.1.1.5
   1-Acyl-sn-glycero-3-phosphoglycerol tetradec-7-enoyl + H2O ⇌ H+ + Glycerophosphoglycerol + tetradecenoate  (cytosol)
   Genes: WP_087222723.1

77. Lysophospholipase L2 (2-acylglycerophosphoglycerol, n-C14:0) (rxn08846_c0), EC 3.1.1.5
   2-Acyl-sn-glycero-3-phosphoglycerol tetradecanoyl + H2O ⇌ H+ + Glycerophosphoglycerol + Myristic acid  (cytosol)
   Genes: WP_087222723.1

78. Lysophospholipase L2 (2-acylglycerophosphoglycerol, n-C18:1) (rxn08851_c0), EC 3.1.1.5
   2-Acyl-sn-glycero-3-phosphoglycerol octadec-11-enoyl + H2O ⇌ H+ + Glycerophosphoglycerol + octadecenoate  (cytosol)
   Genes: WP_087222723.1

79. Lysophospholipase L1 (2-acylglycerophosphoglycerol, n-C14:0) (periplasm) (rxn08811_c0), EC 3.1.1.5
   1-Acyl-sn-glycero-3-phosphoglycerol tetradecanoyl + H2O ⇌ H+ + Glycerophosphoglycerol + Myristic acid  (cytosol)
   Genes: WP_087222723.1

80. Lysophospholipase L1 (2-acylglycerophosphoglycerol, n-C18:1) (periplasm) (rxn08816_c0), EC 3.1.1.5
   1-Acyl-sn-glycero-3-phosphoglycerol octadec-11-enoyl + H2O ⇌ H+ + Glycerophosphoglycerol + octadecenoate  (cytosol)
   Genes: WP_087222723.1

81. Lysophospholipase L2 (2-acylglycerophosphoglycerol, n-C16:1) (rxn08849_c0), EC 3.1.1.5
   2-Acyl-sn-glycero-3-phosphoglycerol hexadec-9-enoyl + H2O ⇌ H+ + Glycerophosphoglycerol + hexadecenoate  (cytosol)
   Genes: WP_087222723.1

82. fatty-acid--CoA ligase (hexadecenoate), peroxisomal (rxn09450_c0)
   ATP + CoA + hexadecenoate → Hexadecenoyl-CoA + PPi + AMP  (cytosol)
   Genes: WP_162610551.1 or WP_087219174.1

83. Lysophospholipase L2 (2-acylglycerophosphoethanolamine, n-C16:1) (rxn08842_c0), EC 3.1.1.5
   2-Acyl-sn-glycero-3-phosphoethanolamine hexadec-9-enoyl + H2O ⇌ H+ + Glycerophosphoethanolamine + hexadecenoate  (cytosol)
   Genes: WP_087222723.1

84. Lysophospholipase L1 (2-acylglycerophosphoethanolamine, n-C14:1) (periplasm) (rxn08805_c0), EC 3.1.1.5
   1-Acyl-sn-glycero-3-phosphoethanolamine tetradec-7-enoyl + H2O ⇌ H+ + Glycerophosphoethanolamine + tetradecenoate  (cytosol)
   Genes: WP_087222723.1

85. fatty-acid--CoA ligase (octadecenoate) (rxn09448_c0)
   ATP + CoA + octadecenoate → Octadecenoyl-CoA + PPi + AMP  (cytosol)
   Genes: WP_162610551.1 or WP_087219174.1

86. anteisopentadecanoyl-UDP-glucosyltransferase (monoglucosyl) (rxn10287_c0)
   1,2-Dianteisopentadecanoyl-sn-glycerol + UDP-glucose ⇌ UDP + Monoglucosyl-1,2 dianteisopentadecanoylglycerol  (cytosol)
   Genes: WP_087221670.1

87. anteisopentadecanoyl-UDP-glucosyltransferase (diglucosyl) (rxn10278_c0)
   UDP-glucose + Monoglucosyl-1,2 dianteisopentadecanoylglycerol ⇌ Diglucosyl-1,2 dianteisopentadecanoylglycerol + UDP  (cytosol)
   Genes: WP_087221670.1

88. 1-tetradecanoyl-sn-glycerol 3-phosphate O-acyltransferase (n-C14:0) (rxn08084_c0), EC 2.3.1.51
   Myristoyl-ACP + 1-tetradecanoyl-sn-glycerol 3-phosphate + H+ → ACP + 1,2-ditetradecanoyl-sn-glycerol 3-phosphate  (cytosol)
   Genes: WP_087224310.1 or WP_087222000.1

89. CDP-diacylglycerol synthetase (n-C14:0) (rxn08307_c0), EC 2.7.7.41
   CTP + 1,2-ditetradecanoyl-sn-glycerol 3-phosphate → PPi + H+ + CDP-1,2-ditetradecanoylglycerol  (cytosol)
   Genes: WP_087222970.1

90. isohexadecanoyl-phosphatidate cytidylyltransferase (rxn10225_c0), EC 2.7.7.41
   1,2-diisohexadecanoyl-sn-glycerol 3-phosphate + CTP → CDP-1,2-diisohexadecanoylglycerol + PPi + H+  (cytosol)
   Genes: WP_087222970.1

91. Lactose galactohydrolase (rxn00816_c0), EC 3.2.1.108, 3.2.1.23
   LACT + H2O ⇌ D-Glucose + Galactose  (cytosol)
   Genes: WP_140398195.1

92. Maltodextrin glucosidase (maltotetraose) (rxn08933_c0)
   H2O + Maltotetraose ⇌ D-Glucose + Amylotriose  (cytosol)
   Genes: WP_087219142.1

93. Maltodextrin glucosidase (maltoheptaose) (rxn08936_c0)
   Maltoheptaose + H2O ⇌ D-Glucose + Maltohexaose  (cytosol)
   Genes: WP_087219142.1

94. Amylomaltase (maltohexaose) (rxn08129_c0), EC 2.4.1.25
   Maltose + Maltohexaose ⇌ D-Glucose + Maltoheptaose  (cytosol)
   Genes: WP_087222725.1

95. Maltodextrin phosphorylase (maltohexaose) (rxn08942_c0)
   Phosphate + Maltohexaose ⇌ Glucose-1-phosphate + Maltopentaose  (cytosol)
   Genes: WP_087222144.1

96. Maltodextrin phosphorylase (maltopentaose) (rxn08941_c0)
   Maltopentaose + Phosphate ⇌ Glucose-1-phosphate + Maltotetraose  (cytosol)
   Genes: WP_087222144.1

97. 1,4-alpha-glucan-branching enzyme (rxn05740_c0)
   Phosphate + Glycogen ⇌ Glucose-1-phosphate + glycogen(n-1)  (cytosol)
   Genes: WP_087222144.1

98. glycogen synthase (ADPGlc) (rxn08615_c0), EC 2.4.1.21
   glycogen(n-1) + ADPglucose ⇌ Glycogen + ADP  (cytosol)
   Genes: WP_087218734.1

99. CDP-diacylglycerol synthetase (n-C14:1) (rxn08308_c0), EC 2.7.7.41
   1,2-ditetradec-7-enoyl-sn-glycerol 3-phosphate + CTP → CDP-1,2-ditetradec-7-enoylglycerol + PPi + H+  (cytosol)
   Genes: WP_087222970.1

100. O3-acetyl-L-serine:thiosulfate 2-amino-2-carboxyethyltransferase (reducing, L-cysteine-forming) (rxn05733_c0), EC 2.5.1.47, 2.5.1.49
   H2S2O3 + O-Acetyl-L-serine + trdrd → Acetate + Sulfite + H+ + L-Cysteine + trdox  (cytosol)
   Genes: WP_087219823.1

101. 13-methyl-3-oxo-tetra-decanoyl-ACP:NADP+ oxidoreductase (rxn05401_c0), EC 1.1.1.0
   13-methyl-3-oxo-tetra-decanoyl-ACP + NADPH + H+ ⇌ 13-methyl-3-hydroxy-tetra-decanoyl-ACP + NADP  (cytosol)
   Genes: WP_087220915.1

102. 13-methyl-3-hydroxy-tetra-decanoyl-ACP hydro-lyase (rxn05402_c0), EC 4.2.1.0
   13-methyl-3-hydroxy-tetra-decanoyl-ACP ⇌ 13-methyl-trans-tetra-dec-2-enoyl-ACP + H2O  (cytosol)
   Genes: WP_087218639.1

103. anteisoheptadecanoyl-UDP-glucosyltransferase (monoglucosyl) (rxn10284_c0)
   1,2-Dianteisoheptadecanoyl-sn-glycerol + UDP-glucose ⇌ Monoglucosyl-1,2 dianteisoheptadecanoylglycerol + UDP  (cytosol)
   Genes: WP_087221670.1

104. anteisoheptadecanoyl-UDP-glucosyltransferase (diglucosyl) (rxn10275_c0)
   UDP-glucose + Monoglucosyl-1,2 dianteisoheptadecanoylglycerol ⇌ Diglucosyl-1,2 dianteisoheptadecanoylglycerol + UDP  (cytosol)
   Genes: WP_087221670.1

105. 8-methyl-3-oxo-nonanoyl-ACP:NADP+ oxidoreductase (rxn05418_c0), EC 1.1.1.0
   8-methyl-3-oxo-nonanoyl-ACP + NADPH + H+ ⇌ 8-methyl-3-hydroxy-nonanoyl-ACP + NADP  (cytosol)
   Genes: WP_087220915.1

106. NAD kinase (dTTP) (rxn10060_c0), EC 2.7.1.23
   TTP + NAD → dTDP + NADP + H+  (cytosol)
   Genes: WP_087218720.1

107. methionyl aminopeptidase (rxn12638_c0)
   gly-pro-L + H2O → Glycine + L-Proline  (cytosol)
   Genes: WP_087222623.1 or WP_087222522.1 or WP_087222522.1

108. (S)-2-methylbutanoyl-CoA:oxygen 2,3-oxidoreductase (rxn02268_c0), EC 1.3.99.2
   2 2-Methylbutyryl-CoA + O2 → 2 Tiglyl-CoA + 2 H2O  (cytosol)
   Genes: WP_162610613.1

109. FACOAL150(anteiso) (rxn05248_c0), EC 6.2.1.3
   fa4 + ATP + CoA → fa4coa + PPi + AMP  (cytosol)
   Genes: WP_162610551.1 or WP_087219174.1

110. isotetradecanoyl-phosphatidate cytidylyltransferase (rxn10222_c0), EC 2.7.7.41
   1,2-diisotetradecanoyl-sn-glycerol 3-phosphate + CTP → CDP-1,2-diisotetradecanoylglycerol + PPi + H+  (cytosol)
   Genes: WP_087222970.1

111. lactate oxidation (rxn08792_c0), EC 1.1.2.3
   L-Lactate + Ubiquinone-8 → Ubiquinol-8 + Pyruvate  (cytosol)
   Genes: WP_087221164.1

112. UTP:pyruvate 2-O-phosphotransferase (rxn00460_c0), EC 2.7.1.40
   UTP + Pyruvate → UDP + Phosphoenolpyruvate + H+  (cytosol)
   Genes: WP_087218916.1

113. pyruvate ferredoxin oxidoreductase (rxn05938_c0), EC 1.2.7.1
   Reducedferredoxin + CO2 + Acetyl-CoA + H+ ⇌ Oxidizedferredoxin + CoA + Pyruvate  (cytosol)
   Genes: WP_087221739.1

114. CTP:pyruvate 2-O-phosphotransferase (rxn00411_c0), EC 2.7.1.40
   Pyruvate + CTP → Phosphoenolpyruvate + H+ + CDP  (cytosol)
   Genes: WP_087218916.1

115. pyruvate carboxylase (rxn11274_c0)
   H2O + ATP + CO2 + Pyruvate → ADP + Phosphate + Oxaloacetate + 2 H+  (cytosol)

116. 3-(indol-3-yl)pyruvate:ferredoxin oxidoreductase (decarboxylating,CoA-indole-acetylating) (rxn07193_c0), EC 1.2.7.8
   Indolepyruvate + CoA + Oxidizedferredoxin ⇌ S-2-(Indol-3-yl)acetyl-CoA + CO2 + Reducedferredoxin  (cytosol)
   Genes: WP_087225739.1 or WP_087225742.1

117. 4-methyl-3-oxo-pentanoyl-ACP:NADP+ oxidoreductase (rxn05410_c0), EC 1.1.1.0
   4-methyl-3-oxo-pentanoyl-ACP + NADPH + H+ ⇌ 4-methyl-3-hydroxy-pentanoyl-ACP + NADP  (cytosol)
   Genes: WP_087220915.1